Glycerophospholipid metabolism in Streptococcus agalactiae serotype Ia (strain GD201008-001)
Subsystem of Path2Models BMID000000142526, a genome-scale metabolic model of Streptococcus agalactiae serotype Ia (strain GD201008-001). It holds 13 reactions and 9 genes.
The model assigns no subsystems; reactions are grouped by the KEGG pathway of their KEGG reaction, so a group may be only a fragment of its pathway. Arrows are two-way because the pipeline did not curate directions.

1. sn-Glycero-3-phosphoethanolamine glycerophosphohydrolase, EC 3.1.4.2, 3.1.4.46
   H2O + sn-glycero-3-phosphoethanolamine zwitterion ⇌ H(+) + ethanolamine + sn-glycerol 3-phosphate(2-)  (intracellular)
   Genes: A964_1193

2. acyl-CoA:sn-glycerol-3-phosphate 1-O-acyltransferase, EC 2.3.1.15
   CoA + 1-acyl-sn-glycerol 3-phosphate ⇌ acyl-CoA + sn-glycerol 3-phosphate(2-)  (intracellular)
   Genes: A964_0021 or A964_1128

3. acyl-CoA:1-acyl-sn-glycerol-3-phosphate 2-O-acyltransferase, EC 2.3.1.51
   a 1,2-diacylglycerol-3-phosphate + CoA ⇌ 1-acyl-sn-glycerol 3-phosphate + acyl-CoA  (intracellular)
   Genes: A964_0782

4. sn-Glycerol-3-phosphate:NAD+ 2-oxidoreductase, EC 1.1.1.261, 1.1.1.8, 1.1.1.94
   H(+) + NADH(2-) + glycerone phosphate ⇌ sn-glycerol 3-phosphate(2-) + NAD(+)  (intracellular)
   Genes: A964_0413

5. sn-Glycerol-3-phosphate:NADP+ 2-oxidoreductase, EC 1.1.1.261, 1.1.1.94
   H(+) + NADPH + glycerone phosphate ⇌ NADP(+) + sn-glycerol 3-phosphate(2-)  (intracellular)
   Genes: A964_0413

6. sn-Glycero-3-phosphocholine glycerophosphohydrolase, EC 3.1.4.2, 3.1.4.46
   H2O + L-alpha-glycerophosphocholine ⇌ H(+) + sn-glycerol 3-phosphate(2-) + choline  (intracellular)
   Genes: A964_1193

7. CDP-diacylglycerol:sn-glycerol-3-phosphate 3-phosphatidyltransferase, EC 2.7.8.5
   H(+) + CMP + 3-(3-sn-phosphatidyl)-sn-glycerol 1-phosphate ⇌ a CDP-diacylglycerol + sn-glycerol 3-phosphate(2-)  (intracellular)
   Genes: A964_1999

8. CTP:phosphatidate cytidyltransferase, EC 2.7.7.41
   H(+) + diphosphate(3-) + a CDP-diacylglycerol ⇌ H(+) + a 1,2-diacylglycerol-3-phosphate + CTP(3-)  (intracellular)
   Genes: A964_1773

9. ATP:1,2-diacylglycerol 3-phosphotransferase, EC 2.7.1.107
   H(+) + a 1,2-diacylglycerol-3-phosphate + ADP ⇌ ATP + 1,2-diacyl-sn-glycerol  (intracellular)
   Genes: A964_1409

10. 1,2-diacyl-sn-glycerol 3-phosphate phosphohydrolase, EC 3.1.3.4, 3.1.3.81
   1,2-diacyl-sn-glycerol + phosphate ⇌ a 1,2-diacylglycerol-3-phosphate + H2O  (intracellular)
   Genes: A964_1409

11. CTP:1,2-diacyl-sn-glycerol 3-phosphotransferase, EC 2.7.1.174
   H(+) + a 1,2-diacylglycerol-3-phosphate + CDP ⇌ 1,2-diacyl-sn-glycerol + CTP(3-)  (intracellular)
   Genes: A964_1409

12. CDP-diacylglycerol:phosphatidylglycerol 3-phosphatidyltransferase, EC 2.7.8.-, 2.7.8.5
   H(+) + CMP + a cardiolipin ⇌ a CDP-diacylglycerol + sn-glycerol 3-phosphate(2-)  (intracellular)
   Genes: A964_1029

13. R07390, EC 2.7.8.-
   alditol + a cardiolipin ⇌ 2 sn-glycerol 3-phosphate(2-)  (intracellular)
   Genes: A964_1029

Genes: A964_0782, A964_0021, A964_1128, A964_1409, A964_1193, A964_0413, A964_1773, A964_1999, A964_1029